Inositol phosphate metabolism in Streptococcus sanguinis SK36
Subsystem of AGORA2 Streptococcus sanguinis SK36, a genome-scale metabolic model of Streptococcus sanguinis SK36, version 2.01. It holds 3 reactions and 1 gene.

reaction | equation | compartment | EC | gene rule | PMID
Myo-Inositol 1-Phosphatase | H2O + 1D-myo-inositol 1-phosphate(2-) => myo-inositol + phosphate | cytosol | 3.1.3.25 | g.1182.peg.2062 | -
Myo-Inositol 3-Phosphatase | H2O + 1D-myo-inositol 3-phosphate(2-) => myo-inositol + phosphate | cytosol | 3.1.3.25 | g.1182.peg.2062 | -
Myo-Inositol 4-Phosphatase | H2O + 1D-myo-inositol 4-phosphate(2-) => myo-inositol + phosphate | cytosol | 3.1.3.25 | g.1182.peg.2062 | -